Cardiolipin Biosynthesis CL(18:0/18:1(9Z)/18:1(11Z)/16:1(9Z)) (SMP0078361, PW079377)

Organism: Bos taurus
Category: Metabolite Pathway / Metabolic
Propagated by homology from SMP0028163

Description:
Cardiolipin (CL) is an important component of the inner mitochondrial membrane where it constitutes about 20% of the total lipid composition. It is essential for the optimal function of numerous enzymes that are involved in mitochondrial energy metabolism. (Wikipedia) Cardiolipin biosynthesis occurs mainly in the mitochondria, but there also exists an alternative synthesis route for CDP-diacylglycerol that takes place in the endoplasmic reticulum. This second route may supplement this pathway. All membrane-localized enzymes are coloured dark green in the image. First, dihydroxyacetone phosphate (or glycerone phosphate) from glycolysis is used by the cytosolic enzyme glycerol-3-phosphate dehydrogenase [NAD(+)] to synthesize sn-glycerol 3-phosphate. Second, the mitochondrial outer membrane enzyme glycerol-3-phosphate acyltransferase esterifies an acyl-group to the sn-1 position of sn-glycerol 3-phosphate to form 1-acyl-sn-glycerol 3-phosphate (lysophosphatidic acid or LPA). Third, the enzyme 1-acyl-sn-glycerol-3-phosphate acyltransferase converts LPA into phosphatidic acid (PA or 1,2-diacyl-sn-glycerol 3-phosphate) by esterifying an acyl-group to the sn-2 position of the glycerol backbone. PA is then transferred to the inner mitochondrial membrane to continue cardiolipin synthesis. Fourth, magnesium-dependent phosphatidate cytidylyltransferase catalyzes the conversion of PA into CDP-diacylglycerol. Fifth, CDP-diacylglycerol--glycerol-3-phosphate 3-phosphatidyltransferase synthesizes phosphatidylglycerophosphate (PGP). Sixth, phosphatidylglycerophosphatase and protein-tyrosine phosphatase dephosphorylates PGP to form phosphatidylglycerol (PG). Last, cardiolipin synthase catalyzes the synthesis of cardiolipin by transferring a phosphatidyl group from a second CDP-diacylglycerol to PG. It requires a divalent metal cation cofactor.

Steps:
1. NADH + Dihydroxyacetone phosphate + Hydrogen Ion => NAD + Glycerol 3-phosphate; catalysed by Glycerol-3-phosphate dehydrogenase [NAD(+)], cytoplasmic (GPD1)
2. Stearoyl-CoA + Glycerol 3-phosphate => Coenzyme A + LPA(18:0/0:0); catalysed by Dihydroxyacetone phosphate acyltransferase (GNPAT)
3. LPA(18:0/0:0) + Oleoyl-CoA => Coenzyme A + PA(18:0/18:1(9Z)); catalysed by 1-acyl-sn-glycerol-3-phosphate acyltransferase delta (AGPAT4)
4. Transport: PA(18:0/18:1(9Z)) [Mitochondrial Outer Membrane] => PA(18:0/18:1(9Z)) [Mitochondrial Inner Membrane]
5. Cytidine triphosphate + PA(18:0/18:1(9Z)) => CDP-DG(18:0/18:1(9Z)) + Pyrophosphate; catalysed by Phosphatidate cytidylyltransferase 2 (CDS2); EC 2.7.7.41
6. CDP-DG(18:0/18:1(9Z)) + Glycerol 3-phosphate => Cytidine monophosphate + PGP(18:0/18:1(9Z)); catalysed by CDP-diacylglycerol--glycerol-3-phosphate 3-phosphatidyltransferase, mitochondrial (PGS1); EC 2.7.8.5
7. Water + PGP(18:0/18:1(9Z)) => PG(18:0/18:1(9Z)) + Phosphate; catalysed by Protein tyrosine phosphatase, mitochondrial 1 (PTPMT1)
8. PG(18:0/18:1(9Z)) + CDP-DG(18:1(11Z)/16:1(9Z)) => Cytidine monophosphate + CL(18:0/18:1(9Z)/18:1(11Z)/16:1(9Z)); catalysed by CRLS1 protein (CRLS1)

Linked pathways:
Glycolysis via Dihydroxyacetone phosphate

Proteins:
Glycerol-3-phosphate dehydrogenase [NAD(+)], cytoplasmic (GPD1, Q5EA88); Phosphatidate cytidylyltransferase 2 (CDS2, A0JNC1); Dihydroxyacetone phosphate acyltransferase (GNPAT, A4IF87); CDP-diacylglycerol--glycerol-3-phosphate 3-phosphatidyltransferase, mitochondrial (PGS1, Q2KJ28); CRLS1 protein (CRLS1, A5PJS7); Protein tyrosine phosphatase, mitochondrial 1 (PTPMT1, Q2NKZ7); 1-acyl-sn-glycerol-3-phosphate acyltransferase delta (AGPAT4, Q5E9R2)

Metabolites:
CDP-DG(18:0/18:1(9Z)); CDP-DG(18:1(11Z)/16:1(9Z)); CL(18:0/18:1(9Z)/18:1(11Z)/16:1(9Z)); Coenzyme A; Cytidine monophosphate; Cytidine triphosphate; Dihydroxyacetone phosphate; Glycerol 3-phosphate; Hydrogen Ion; LPA(18:0/0:0); NAD; NADH; Oleoyl-CoA; PA(18:0/18:1(9Z)); PG(18:0/18:1(9Z)); PGP(18:0/18:1(9Z)); Phosphate; Pyrophosphate; Stearoyl-CoA; Water

References:
PMID 22409430, PMID 16305752, PMID 19393038